Membrane Lipid Metabolism in an organism or community that the file does not name
Subsystem of SRR9220600.asm1 (Gibbons-Lab/2021_microbiome_course_data), a genome-scale metabolic model of an organism or community that the file does not name. It holds 57 reactions and 22 genes.
The model file names no subsystems; reactions are grouped by the subsystem or pathway that their identifiers have in BiGG, VMH, KEGG or MetaCyc, so a group may be only a fragment of its pathway.

1. Acyl-CoA dehydrogenase (octadecanoyl-CoA) (ACOAD8f)
   Flavin adenine dinucleotide oxidized + Stearoyl-CoA (n-C18:0CoA) ⇌ Flavin adenine dinucleotide reduced + Trans-Octadec-2-enoyl-CoA  (cytosol)
   Genes: k141_123_23 or k141_66_81
   Rhea 40843, 40844; MetaNetX MNXR95317

2. 3-cis-2-trans-enoyl-CoA isomerase (CTECOAI8), EC 5.3.3.8
   Octadecenoyl-CoA (n-C18:1CoA) ⇌ Trans-Octadec-2-enoyl-CoA  (cytosol)
   Genes: k141_110_218 or k141_110_219 or k141_115_5 or k141_66_84
   MetaNetX MNXR96942

3. 3-hydroxyacyl-CoA dehydratase (3-hydroxyoctadecanoyl-CoA) (ECOAH8), EC 4.2.1.134, 4.2.1.17
   (S)-3-Hydroxyoctadecanoyl-CoA ⇌ H2O + Trans-Octadec-2-enoyl-CoA  (cytosol)
   Genes: k141_110_218 or k141_110_219 or k141_115_5 or k141_66_84 or k141_68_547
   MetaNetX MNXR97893

4. 3-cis-2-trans-enoyl-CoA isomerase (CTECOAI6), EC 5.3.3.8
   Tetradecenoyl-CoA (n-C14:1CoA) ⇌ Trans-Tetradec-2-enoyl-CoA  (cytosol)
   Genes: k141_110_218 or k141_110_219 or k141_115_5 or k141_66_84
   MetaNetX MNXR96940

5. Acyl-CoA dehydrogenase (tetradecanoyl-CoA) (ACOAD6f), EC 1.3.3.6, 1.3.8.7, 1.3.8.8, 1.3.8.9, 1.3.99.-, 1.3.99.3
   Flavin adenine dinucleotide oxidized + Tetradecanoyl-CoA (n-C14:0CoA) ⇌ Flavin adenine dinucleotide reduced + Trans-Tetradec-2-enoyl-CoA  (cytosol)
   Genes: k141_123_23 or k141_66_81
   Rhea 28358, 28359; KEGG R03990; MetaNetX MNXR95300

6. 3-hydroxyacyl-CoA dehydratase (3-hydroxytetradecanoyl-CoA) (ECOAH6), EC 4.2.1.17, 4.2.1.74
   (S)-3-Hydroxytetradecanoyl-CoA ⇌ H2O + Trans-Tetradec-2-enoyl-CoA  (cytosol)
   Genes: k141_110_218 or k141_110_219 or k141_110_220 or k141_115_5 or k141_66_84 or k141_68_547
   Rhea 31171, 31172; KEGG R04740; MetaNetX MNXR97891

7. 3-cis-2-trans-enoyl-CoA isomerase (CTECOAI7), EC 5.3.3.8
   Hexadecenoyl-CoA (n-C16:1CoA) ⇌ Trans-Hexadec-2-enoyl-CoA  (cytosol)
   Genes: k141_110_218 or k141_110_219 or k141_115_5 or k141_66_84
   MetaNetX MNXR96941

8. Acyl-CoA dehydrogenase (hexadecanoyl-CoA) (ACOAD7f), EC 1.3.3.6, 1.3.8.7, 1.3.8.8, 1.3.8.9, 1.3.99.-, 1.3.99.3
   Flavin adenine dinucleotide oxidized + Palmitoyl-CoA (n-C16:0CoA) ⇌ Flavin adenine dinucleotide reduced + Trans-Hexadec-2-enoyl-CoA  (cytosol)
   Genes: k141_123_23 or k141_66_81
   Rhea 30747, 30748; KEGG R01279; MetaNetX MNXR95301

9. 3-hydroxyacyl-CoA dehydratase (3-hydroxyhexadecanoyl-CoA) (ECOAH7), EC 4.2.1.17, 4.2.1.74
   (S)-3-Hydroxyhexadecanoyl-CoA ⇌ H2O + Trans-Hexadec-2-enoyl-CoA  (cytosol)
   Genes: k141_110_218 or k141_110_219 or k141_115_5 or k141_66_84 or k141_68_547
   Rhea 31163, 31164; KEGG R04738; MetaNetX MNXR97892

10. 3-ketoacyl-CoA thiolase (ACACT10)
   3-Oxododecanoyl-CoA + Coenzyme A → Acetyl-CoA + Decanoyl-CoA (n-C10:0CoA)  (cytosol)
   Genes: k141_115_6 or k141_35_72 or k141_68_548

11. Acetyl-CoA C-acetyltransferase (ACACT1r), EC 2.3.1.9
   2 Acetyl-CoA ⇌ Acetoacetyl-CoA + Coenzyme A  (cytosol)
   Genes: k141_110_222 or k141_115_6 or k141_35_72 or k141_68_548
   Rhea 21036, 21037; KEGG R00238; MetaNetX MNXR95194

12. 3-hydroxyacyl-CoA dehydrogenase (acetoacetyl-CoA) (HACD1), EC 1.1.1.35
   Acetoacetyl-CoA + H+ + Nicotinamide adenine dinucleotide - reduced ⇌ (S)-3-Hydroxybutanoyl-CoA + Nicotinamide adenine dinucleotide  (cytosol)
   Genes: k141_110_220 or k141_115_5 or k141_68_547
   Rhea 30799, 30800; KEGG R01975; MetaNetX MNXR100541

13. 3-hydroxyacyl-CoA dehydratase (3-hydroxybutanoyl-CoA) (ECOAH1), EC 4.2.1.150, 4.2.1.17, 4.2.1.55
   (S)-3-Hydroxybutanoyl-CoA ⇌ Crotonoyl-CoA + H2O  (cytosol)
   Genes: k141_110_218 or k141_110_219 or k141_115_5 or k141_66_84 or k141_68_547
   Rhea 26558, 26559; KEGG R03026; MetaNetX MNXR97883

14. Acyl-CoA dehydrogenase (butanoyl-CoA) (ACOAD1fr)
   Crotonoyl-CoA + Flavin adenine dinucleotide reduced → Butanoyl-CoA + Flavin adenine dinucleotide oxidized  (cytosol)
   Genes: k141_59_91 or k141_59_94

15. Acetyl-CoA C-acyltransferase (butanoyl-CoA) (r) (ACACT2r), EC 2.3.1.16, 2.3.1.9
   Acetyl-CoA + Butanoyl-CoA ⇌ 3-Oxohexanoyl-CoA + Coenzyme A  (cytosol)
   Genes: k141_115_6 or k141_35_72 or k141_68_548
   Rhea 31111, 31112; KEGG R01177; MetaNetX MNXR95196

16. 3-ketoacyl-CoA thiolase (ACACT11)
   3-Oxohexanoyl-CoA + Coenzyme A → Acetyl-CoA + Butanoyl-CoA  (cytosol)
   Genes: k141_115_6 or k141_35_72 or k141_68_548

17. Acetyl-CoA C-acyltransferase (hexanoyl-CoA) (r) (ACACT3r), EC 2.3.1.9
   Acetyl-CoA + Hexanoyl-CoA (n-C6:0CoA) ⇌ 3-Oxooctanoyl-CoA + Coenzyme A  (cytosol)
   Genes: k141_115_6 or k141_35_72 or k141_68_548
   MetaNetX MNXR95197

18. 3-ketoacyl-CoA thiolase (ACACT8)
   3-Oxooctanoyl-CoA + Coenzyme A → Acetyl-CoA + Hexanoyl-CoA (n-C6:0CoA)  (cytosol)
   Genes: k141_115_6 or k141_35_72 or k141_68_548

19. Acetyl-CoA C-acyltransferase (octanoyl-CoA) (r) (ACACT4r), EC 2.3.1.16, 2.3.1.9
   Acetyl-CoA + Octanoyl-CoA (n-C8:0CoA) ⇌ 3-Oxodecanoyl-CoA + Coenzyme A  (cytosol)
   Genes: k141_115_6 or k141_35_72 or k141_68_548
   Rhea 31087, 31088; KEGG R03778; MetaNetX MNXR95198

20. 3-ketoacyl-CoA thiolase (ACACT13)
   3-Oxodecanoyl-CoA + Coenzyme A → Acetyl-CoA + Octanoyl-CoA (n-C8:0CoA)  (cytosol)
   Genes: k141_115_6 or k141_35_72 or k141_68_548

21. Acetyl-CoA C-acyltransferase (decanoyl-CoA) (r) (ACACT5r), EC 2.3.1.9
   Acetyl-CoA + Decanoyl-CoA (n-C10:0CoA) ⇌ 3-Oxododecanoyl-CoA + Coenzyme A  (cytosol)
   Genes: k141_115_6 or k141_35_72 or k141_68_548
   MetaNetX MNXR95199

22. 3-hydroxyacyl-CoA dehydrogenase (3-oxododecanoyl-CoA) (HACD5), EC 1.1.1.211, 1.1.1.35
   3-Oxododecanoyl-CoA + H+ + Nicotinamide adenine dinucleotide - reduced ⇌ (S)-3-Hydroxydodecanoyl-CoA + Nicotinamide adenine dinucleotide  (cytosol)
   Genes: k141_110_220 or k141_115_5 or k141_68_547
   Rhea 31179, 31180; KEGG R04741; MetaNetX MNXR100546

23. 3-hydroxyacyl-CoA dehydratase (3-hydroxydodecanoyl-CoA) (ECOAH5), EC 4.2.1.17, 4.2.1.74
   (S)-3-Hydroxydodecanoyl-CoA ⇌ Trans-Dodec-2-enoyl-CoA + H2O  (cytosol)
   Genes: k141_110_218 or k141_110_219 or k141_110_220 or k141_115_5 or k141_66_84 or k141_68_547
   Rhea 31075, 31076; KEGG R04170; MetaNetX MNXR97890

24. Acyl-CoA dehydrogenase (dodecanoyl-CoA) (ACOAD5f), EC 1.3.3.6, 1.3.8.7, 1.3.8.8, 1.3.99.-, 1.3.99.3
   Dodecanoyl-CoA (n-C12:0CoA) + Flavin adenine dinucleotide oxidized ⇌ Trans-Dodec-2-enoyl-CoA + Flavin adenine dinucleotide reduced  (cytosol)
   Genes: k141_123_23 or k141_66_81
   Rhea 31039, 31040; KEGG R03857; MetaNetX MNXR95299

25. 3-hydroxyacyl-CoA dehydrogenase (3-oxododecanoyl-CoA) (HACD5i), EC 1.1.1.211, 1.1.1.35
   (S)-3-Hydroxydodecanoyl-CoA + Nicotinamide adenine dinucleotide → 3-Oxododecanoyl-CoA + H+ + Nicotinamide adenine dinucleotide - reduced  (cytosol)
   Genes: k141_115_5 or k141_35_140 or k141_68_547
   Rhea 31179, 31180; KEGG R04741; MetaNetX MNXR100546

26. Acetyl-CoA C-acyltransferase (dodecanoyl-CoA) (r) (ACACT6r), EC 2.3.1.16, 2.3.1.9
   Acetyl-CoA + Dodecanoyl-CoA (n-C12:0CoA) ⇌ 3-Oxotetradecanoyl-CoA + Coenzyme A  (cytosol)
   Genes: k141_115_6 or k141_35_72 or k141_68_548
   Rhea 31091, 31092; KEGG R03858; MetaNetX MNXR95201

27. 3-ketoacyl-CoA thiolase (ACACT9)
   3-Oxotetradecanoyl-CoA + Coenzyme A → Acetyl-CoA + Dodecanoyl-CoA (n-C12:0CoA)  (cytosol)
   Genes: k141_115_6 or k141_35_72 or k141_68_548

28. Acetyl-CoA C-acyltransferase (tetradecanoyl-CoA) (r) (ACACT7r), EC 2.3.1.155, 2.3.1.16, 2.3.1.9
   Acetyl-CoA + Tetradecanoyl-CoA (n-C14:0CoA) ⇌ 3-Oxohexadecanoyl-CoA + Coenzyme A  (cytosol)
   Genes: k141_115_6 or k141_35_72 or k141_68_548
   Rhea 18161, 18162; KEGG R03991; MetaNetX MNXR95203

29. 3-ketoacyl-CoA thiolase (ACACT12)
   3-Oxohexadecanoyl-CoA + Coenzyme A → Acetyl-CoA + Tetradecanoyl-CoA (n-C14:0CoA)  (cytosol)
   Genes: k141_115_6 or k141_35_72 or k141_68_548

30. Acetyl-CoA acyltransferase (hexadecanoyl-CoA), (r) (ACACT8r)
   3-Oxooctadecanoyl-CoA + Coenzyme A ⇌ Acetyl-CoA + Palmitoyl-CoA (n-C16:0CoA)  (cytosol)
   Genes: k141_115_6 or k141_35_72 or k141_68_548
   Rhea 35279, 35280; MetaNetX MNXR95204

31. Acetyl-CoA carboxylase (ACCOAC), EC 6.4.1.2
   Acetyl-CoA + ATP + Bicarbonate → ADP + H+ + Malonyl CoA + Phosphate  (cytosol)
   Genes: k141_115_162 or k141_115_163 or k141_68_523 or k141_81_61 or (k141_115_162 and k141_115_163) or (k141_115_163 and k141_68_523) or (k141_115_163 and k141_81_61) or (k141_115_162 and k141_115_163 and k141_68_523 and k141_81_61)
   Rhea 11308, 11309; KEGG R00742; MetaNetX MNXR95219

32. Malonyl-CoA-ACP transacylase (MCOATA), EC 2.3.1.-, 2.3.1.0, 2.3.1.39, 2.3.1.85, 2.3.1.86
   Acyl carrier protein + Malonyl CoA ⇌ Coenzyme A + Malonyl-[acyl-carrier protein]  (cytosol)
   Genes: k141_29_103 or (k141_29_101 and k141_29_103)
   KEGG R01626; MetaNetX MNXR101421

33. Acetyl-CoA:oxalate CoA-transferase (ACOXT)
   Acetyl-CoA + Oxalate ⇌ Acetate + Oxalyl-CoA  (cytosol)
   Genes: k141_68_575

34. Acetyl-CoA C-acyltransferase (3-oxovaleryl-CoA) (VCACT)
   Acetyl-CoA + Propanoyl-CoA ⇌ 3-Ocopentanoyl-CoA + Coenzyme A  (cytosol)
   Genes: k141_115_6 or k141_35_72
   MetaNetX MNXR105195

35. 3-hydroxyacyl-CoA dehydrogenase (3-hydroxyacyl-CoA dehydrogenase (3-oxovaleryl-CoA)) (HVCD)
   3-Ocopentanoyl-CoA + H+ + Nicotinamide adenine dinucleotide - reduced ⇌ 3-Hydroxypentoyl-CoA + Nicotinamide adenine dinucleotide  (cytosol)
   Genes: k141_110_220 or k141_115_5 or k141_35_140
   MetaNetX MNXR100745

36. 3-hydroxyacyl-CoA dehydratase (3-hydroxypentanoyl-CoA) (VECOAH)
   3-Hydroxypentoyl-CoA ⇌ H2O + Pent-2-enoyl-CoA  (cytosol)
   Genes: k141_110_218 or k141_110_219 or k141_115_5 or k141_66_84
   MetaNetX MNXR105198

37. 3-hydroxyacyl-CoA dehydrogenase (3-oxohexadecanoyl-CoA) (HACD7), EC 1.1.1.211, 1.1.1.35
   3-Oxohexadecanoyl-CoA + H+ + Nicotinamide adenine dinucleotide - reduced ⇌ (S)-3-Hydroxyhexadecanoyl-CoA + Nicotinamide adenine dinucleotide  (cytosol)
   Genes: k141_110_220 or k141_115_5 or k141_68_547
   Rhea 31159, 31160; KEGG R04737; MetaNetX MNXR100548

38. 3-hydroxyacyl-CoA dehydrogenase (3-oxohexadecanoyl-CoA) (HACD7i), EC 1.1.1.211, 1.1.1.35
   (S)-3-Hydroxyhexadecanoyl-CoA + Nicotinamide adenine dinucleotide → 3-Oxohexadecanoyl-CoA + H+ + Nicotinamide adenine dinucleotide - reduced  (cytosol)
   Genes: k141_115_5 or k141_35_140 or k141_68_547
   Rhea 31159, 31160; KEGG R04737; MetaNetX MNXR100548

39. 3-hydroxyacyl-CoA dehydrogenase (3-oxotetradecanoyl-CoA) (HACD6), EC 1.1.1.211, 1.1.1.35
   3-Oxotetradecanoyl-CoA + H+ + Nicotinamide adenine dinucleotide - reduced ⇌ (S)-3-Hydroxytetradecanoyl-CoA + Nicotinamide adenine dinucleotide  (cytosol)
   Genes: k141_110_220 or k141_115_5 or k141_68_547
   Rhea 31167, 31168; KEGG R04739; MetaNetX MNXR100547

40. 3-hydroxyacyl-CoA dehydrogenase (3-oxotetradecanoyl-CoA) (HACD6i), EC 1.1.1.211, 1.1.1.35
   (S)-3-Hydroxytetradecanoyl-CoA + Nicotinamide adenine dinucleotide → 3-Oxotetradecanoyl-CoA + H+ + Nicotinamide adenine dinucleotide - reduced  (cytosol)
   Genes: k141_115_5 or k141_35_140 or k141_68_547
   Rhea 31167, 31168; KEGG R04739; MetaNetX MNXR100547

41. Acyl-CoA dehydrogenase (octanoyl-CoA) (ACOAD3f), EC 1.3.3.6, 1.3.8.7, 1.3.8.8, 1.3.99.-, 1.3.99.3
   Flavin adenine dinucleotide oxidized + Octanoyl-CoA (n-C8:0CoA) ⇌ Flavin adenine dinucleotide reduced + Trans-Oct-2-enoyl-CoA  (cytosol)
   Genes: k141_123_23 or k141_66_81
   Rhea 30943, 30944; KEGG R03777; MetaNetX MNXR95304

42. 3-hydroxyacyl-CoA dehydratase (3-hydroxyoctanoyl-CoA) (ECOAH3), EC 4.2.1.17, 4.2.1.74
   (S)-3-Hydroxyoctanoyl-CoA ⇌ H2O + Trans-Oct-2-enoyl-CoA  (cytosol)
   Genes: k141_110_218 or k141_110_219 or k141_110_220 or k141_115_5 or k141_66_84 or k141_68_547
   Rhea 31199, 31200; KEGG R04746; MetaNetX MNXR97888

43. 3-hydroxyacyl-CoA dehydrogenase (3-oxodecanoyl-CoA) (HACD4), EC 1.1.1.211, 1.1.1.35
   3-Oxodecanoyl-CoA + H+ + Nicotinamide adenine dinucleotide - reduced ⇌ (S)-3-Hydroxydecanoyl-CoA + Nicotinamide adenine dinucleotide  (cytosol)
   Genes: k141_110_220 or k141_115_5 or k141_68_547
   Rhea 31187, 31188; KEGG R04743; MetaNetX MNXR100545

44. 3-hydroxyacyl-CoA dehydratase (3-hydroxydecanoyl-CoA) (ECOAH4), EC 4.2.1.17, 4.2.1.74
   (S)-3-Hydroxydecanoyl-CoA ⇌ Trans-Dec-2-enoyl-CoA + H2O  (cytosol)
   Genes: k141_110_218 or k141_110_219 or k141_110_220 or k141_115_5 or k141_66_84 or k141_68_547
   Rhea 31191, 31192; KEGG R04744; MetaNetX MNXR97889

45. Acyl-CoA dehydrogenase (decanoyl-CoA) (ACOAD4f), EC 1.3.99.3
   Decanoyl-CoA (n-C10:0CoA) + Flavin adenine dinucleotide oxidized ⇌ Trans-Dec-2-enoyl-CoA + Flavin adenine dinucleotide reduced  (cytosol)
   Genes: k141_123_23 or k141_66_81
   MetaNetX MNXR95298

46. 3-hydroxyacyl-CoA dehydrogenase (3-oxodecanoyl-CoA) (HACD4i), EC 1.1.1.211, 1.1.1.35
   (S)-3-Hydroxydecanoyl-CoA + Nicotinamide adenine dinucleotide → 3-Oxodecanoyl-CoA + H+ + Nicotinamide adenine dinucleotide - reduced  (cytosol)
   Genes: k141_115_5 or k141_35_140 or k141_68_547
   Rhea 31187, 31188; KEGG R04743; MetaNetX MNXR100545

47. Acyl-CoA dehydrogenase (hexanoyl-CoA) (ACOAD2f), EC 1.3.99.3
   Flavin adenine dinucleotide oxidized + Hexanoyl-CoA (n-C6:0CoA) ⇌ Flavin adenine dinucleotide reduced + Trans-Hex-2-enoyl-CoA  (cytosol)
   Genes: k141_123_23 or k141_66_81
   MetaNetX MNXR95303

48. 3-hydroxyacyl-CoA dehydratase (3-hydroxyhexanoyl-CoA) (ECOAH2), EC 4.2.1.17, 4.2.1.74
   (S)-3-Hydroxyhexanoyl-CoA ⇌ H2O + Trans-Hex-2-enoyl-CoA  (cytosol)
   Genes: k141_110_218 or k141_110_219 or k141_110_220 or k141_115_5 or k141_66_84 or k141_68_547
   Rhea 30547, 30548; KEGG R04749; MetaNetX MNXR97886

49. 3-hydroxyacyl-CoA dehydrogenase (3-oxooctanoyl-CoA) (HACD3), EC 1.1.1.211, 1.1.1.35
   3-Oxooctanoyl-CoA + H+ + Nicotinamide adenine dinucleotide - reduced ⇌ (S)-3-Hydroxyoctanoyl-CoA + Nicotinamide adenine dinucleotide  (cytosol)
   Genes: k141_110_220 or k141_115_5 or k141_68_547
   Rhea 31195, 31196; KEGG R04745; MetaNetX MNXR100544

50. 3-hydroxyacyl-CoA dehydrogenase (3-oxooctanoyl-CoA) (HACD3i), EC 1.1.1.211, 1.1.1.35
   (S)-3-Hydroxyoctanoyl-CoA + Nicotinamide adenine dinucleotide → 3-Oxooctanoyl-CoA + H+ + Nicotinamide adenine dinucleotide - reduced  (cytosol)
   Genes: k141_115_5 or k141_35_140 or k141_68_547
   Rhea 31195, 31196; KEGG R04745; MetaNetX MNXR100544

51. Acyl-CoA dehydrogenase (butanoyl-CoA) (ACOAD1f), EC 1.3.3.6, 1.3.8.1, 1.3.8.7, 1.3.99.-, 1.3.99.3
   Butanoyl-CoA + Flavin adenine dinucleotide oxidized → Crotonoyl-CoA + Flavin adenine dinucleotide reduced  (cytosol)
   Genes: k141_123_23 or k141_66_81
   Rhea 24004, 24005; KEGG R01175; MetaNetX MNXR95302

52. 3-hydroxyacyl-CoA dehydrogenase (3-oxohexanoyl-CoA) (HACD2), EC 1.1.1.211, 1.1.1.35
   3-Oxohexanoyl-CoA + H+ + Nicotinamide adenine dinucleotide - reduced ⇌ (S)-3-Hydroxyhexanoyl-CoA + Nicotinamide adenine dinucleotide  (cytosol)
   Genes: k141_110_220 or k141_115_5 or k141_68_547
   Rhea 31143, 31144; KEGG R04748; MetaNetX MNXR100543

53. 3-hydroxyacyl-CoA dehydrogenase (3-oxohexanoyl-CoA) (HACD2i), EC 1.1.1.211, 1.1.1.35
   (S)-3-Hydroxyhexanoyl-CoA + Nicotinamide adenine dinucleotide → 3-Oxohexanoyl-CoA + H+ + Nicotinamide adenine dinucleotide - reduced  (cytosol)
   Genes: k141_115_5 or k141_35_140 or k141_68_547
   Rhea 31143, 31144; KEGG R04748; MetaNetX MNXR100543

54. 3-hydroxyacyl-CoA dehydrogenase (acetoacetyl-CoA) (HACD1i), EC 1.1.1.35
   (S)-3-Hydroxybutanoyl-CoA + Nicotinamide adenine dinucleotide → Acetoacetyl-CoA + H+ + Nicotinamide adenine dinucleotide - reduced  (cytosol)
   Genes: k141_110_220 or k141_115_5 or k141_35_140 or k141_68_547
   Rhea 30799, 30800; KEGG R01975; MetaNetX MNXR100541

55. 3-ketoacyl-CoA thiolase (KAT1), EC 2.3.1.9
   Acetoacetyl-CoA + Coenzyme A → 2 Acetyl-CoA  (cytosol)
   Genes: k141_115_6 or k141_35_72 or k141_68_548
   Rhea 21036, 21037; KEGG R00238; MetaNetX MNXR95194

56. 3-hydroxyacyl-CoA dehydrogenase (3-oxooctadecanoyl-CoA), peroxisomal (HACD8), EC 1.1.1.35
   3-Oxooctadecanoyl-CoA + H+ + Nicotinamide adenine dinucleotide - reduced ⇌ (S)-3-Hydroxyoctadecanoyl-CoA + Nicotinamide adenine dinucleotide  (cytosol)
   Genes: k141_110_220 or k141_115_5 or k141_68_547
   MetaNetX MNXR100549

57. 3-hydroxyacyl-CoA dehydrogenase (3-oxooctadecanoyl-CoA) (HACD8i), EC 1.1.1.35
   (S)-3-Hydroxyoctadecanoyl-CoA + Nicotinamide adenine dinucleotide → 3-Oxooctadecanoyl-CoA + H+ + Nicotinamide adenine dinucleotide - reduced  (cytosol)
   Genes: k141_110_218 or k141_115_5 or k141_68_547
   MetaNetX MNXR100549

Genes: k141_115_6, k141_35_72, k141_68_548, k141_110_222, k141_115_162, k141_115_163, k141_68_523, k141_81_61, k141_123_23, k141_66_81, k141_59_91, k141_59_94, k141_68_575, k141_110_218, k141_110_219, k141_115_5, k141_66_84, k141_68_547, k141_110_220, k141_35_140, k141_29_103, k141_29_101